# Purine metabolism - Lactiplantibacillus plantarum B21
KEGG pathway lpb00230
Organism: Lactiplantibacillus plantarum B21 (Prokaryotes > Bacteria > Bacilli > Lactiplantibacillus)
Genes are placed on KEGG's reference pathway by orthology. The organism may not use every step.
Class: Metabolism > Nucleotide metabolism

## De novo purine biosynthesis, PRPP + glutamine => IMP (module M00048, complete in this genome)
1) 5-Phospho-alpha-D-ribose 1-diphosphate + L-Glutamine => 5-Phosphoribosylamine. 5-Phosphoribosylamine + Diphosphate + L-Glutamate <=> L-Glutamine + 5-Phospho-alpha-D-ribose 1-diphosphate + H2O (R01072, EC 2.4.2.14). Catalysed by amidophosphoribosyltransferase: SH83_11455.
2) 5-Phosphoribosylamine => 5'-Phosphoribosylglycinamide. ATP + 5-Phosphoribosylamine + Glycine <=> ADP + Orthophosphate + 5'-Phosphoribosylglycinamide (R04144, EC 6.3.4.13). Catalysed by phosphoribosylamine---glycine ligase: SH83_11435.
3) 5'-Phosphoribosylglycinamide => 5'-Phosphoribosyl-N-formylglycinamide. 10-Formyltetrahydrofolate + 5'-Phosphoribosylglycinamide <=> Tetrahydrofolate + 5'-Phosphoribosyl-N-formylglycinamide (R04325, EC 2.1.2.2). Catalysed by phosphoribosylglycinamide formyltransferase 1: SH83_11445.
4) 5'-Phosphoribosyl-N-formylglycinamide => 2-(Formamido)-N1-(5'-phosphoribosyl)acetamidine. ATP + 5'-Phosphoribosyl-N-formylglycinamide + L-Glutamine + H2O <=> ADP + Orthophosphate + 2-(Formamido)-N1-(5'-phosphoribosyl)acetamidine + L-Glutamate (R04463, EC 6.3.5.3). Catalysed by phosphoribosylformylglycinamidine synthase subunit PurS: SH83_11470; phosphoribosylformylglycinamidine synthase subunit PurQ / glutaminase: SH83_11465; phosphoribosylformylglycinamidine synthase subunit PurL: SH83_11460.
5) 2-(Formamido)-N1-(5'-phosphoribosyl)acetamidine => Aminoimidazole ribotide. ATP + 2-(Formamido)-N1-(5'-phosphoribosyl)acetamidine <=> ADP + Orthophosphate + Aminoimidazole ribotide (R04208, EC 6.3.3.1). Catalysed by phosphoribosylformylglycinamidine cyclo-ligase: SH83_11450.
6) Aminoimidazole ribotide => 5-Carboxyamino-1-(5-phospho-D-ribosyl)imidazole. ATP + Aminoimidazole ribotide + HCO3- <=> ADP + Orthophosphate + 5-Carboxyamino-1-(5-phospho-D-ribosyl)imidazole (R07404, EC 6.3.4.18). Catalysed by 5-(carboxyamino)imidazole ribonucleotide synthase: SH83_04735, SH83_11480.
7) 5-Carboxyamino-1-(5-phospho-D-ribosyl)imidazole <=> 1-(5-Phospho-D-ribosyl)-5-amino-4-imidazolecarboxylate (R07405, EC 5.4.99.18). Catalysed by 5-(carboxyamino)imidazole ribonucleotide mutase: SH83_11485.
8) 1-(5-Phospho-D-ribosyl)-5-amino-4-imidazolecarboxylate <=> 1-(5'-Phosphoribosyl)-5-amino-4-(N-succinocarboxamide)-imidazole. ATP + 1-(5-Phospho-D-ribosyl)-5-amino-4-imidazolecarboxylate + L-Aspartate <=> ADP + Orthophosphate + 1-(5'-Phosphoribosyl)-5-amino-4-(N-succinocarboxamide)-imidazole (R04591, EC 6.3.2.6). Catalysed by phosphoribosylaminoimidazole-succinocarboxamide synthase: SH83_11475.
9) 1-(5'-Phosphoribosyl)-5-amino-4-(N-succinocarboxamide)-imidazole <=> 1-(5'-Phosphoribosyl)-5-amino-4-imidazolecarboxamide. 1-(5'-Phosphoribosyl)-5-amino-4-(N-succinocarboxamide)-imidazole <=> Fumarate + 1-(5'-Phosphoribosyl)-5-amino-4-imidazolecarboxamide (R04559, EC 4.3.2.2). Catalysed by adenylosuccinate lyase: SH83_13640.
10) 1-(5'-Phosphoribosyl)-5-amino-4-imidazolecarboxamide => 1-(5'-Phosphoribosyl)-5-formamido-4-imidazolecarboxamide. 10-Formyltetrahydrofolate + 1-(5'-Phosphoribosyl)-5-amino-4-imidazolecarboxamide <=> Tetrahydrofolate + 1-(5'-Phosphoribosyl)-5-formamido-4-imidazolecarboxamide (R04560, EC 2.1.2.3). Catalysed by phosphoribosylaminoimidazolecarboxamide formyltransferase / IMP cyclohydrolase: purH (SH83_11440).
11) 1-(5'-Phosphoribosyl)-5-formamido-4-imidazolecarboxamide <=> IMP. IMP + H2O <=> 1-(5'-Phosphoribosyl)-5-formamido-4-imidazolecarboxamide (R01127, EC 3.5.4.10). Catalysed by phosphoribosylaminoimidazolecarboxamide formyltransferase / IMP cyclohydrolase: purH.

## Guanine ribonucleotide biosynthesis, IMP => GDP,GTP (module M00050, complete in this genome)
1) IMP => Xanthosine 5'-phosphate. IMP + NAD+ + H2O <=> Xanthosine 5'-phosphate + NADH + H+ (R01130, EC 1.1.1.205). Catalysed by IMP dehydrogenase: SH83_13335.
2) Xanthosine 5'-phosphate => GMP. ATP + Xanthosine 5'-phosphate + Ammonia <=> AMP + Diphosphate + GMP (R01230, EC 6.3.5.2). Catalysed by GMP synthase (glutamine-hydrolysing): SH83_03685. Alternatively: ATP + Xanthosine 5'-phosphate + L-Glutamine + H2O <=> AMP + Diphosphate + GMP + L-Glutamate (R01231, EC 6.3.5.2). Catalysed by GMP synthase (glutamine-hydrolysing): SH83_03685.
3) GMP <=> GDP. ATP + GMP <=> ADP + GDP (R00332, EC 2.7.4.8). Catalysed by guanylate kinase: SH83_03510, SH83_06705.
4) GDP <=> GTP. ATP + GDP <=> ADP + GTP (R00330, EC 2.7.4.6). Catalysed by nucleoside-diphosphate kinase: SH83_01015.

## Adenine ribonucleotide biosynthesis, IMP => ADP,ATP (module M00049, complete in this genome)
1) IMP => N6-(1,2-Dicarboxyethyl)-AMP. GTP + IMP + L-Aspartate <=> GDP + Orthophosphate + N6-(1,2-Dicarboxyethyl)-AMP (R01135, EC 6.3.4.4). Catalysed by adenylosuccinate synthase: SH83_13645.
2) N6-(1,2-Dicarboxyethyl)-AMP => AMP. N6-(1,2-Dicarboxyethyl)-AMP <=> Fumarate + AMP (R01083, EC 4.3.2.2). Catalysed by adenylosuccinate lyase: SH83_13640.
3) AMP <=> ADP. ATP + AMP <=> 2 ADP (R00127, EC 2.7.4.3). Catalysed by adenylate kinase: SH83_04375.
4) ADP <=> ATP. ATP + NDP <=> ADP + Nucleoside triphosphate (R00331, EC 2.7.4.6). Catalysed by nucleoside-diphosphate kinase: SH83_01015.

## Deoxyribonucleotide biosynthesis, ADP/GDP/CDP/UDP => dATP/dGTP/dCTP/dUTP (module M00053, complete in this genome)
1) ADP => dADP. dADP + Thioredoxin disulfide + H2O <=> Thioredoxin + ADP (R02017, EC 1.17.4.1). Catalysed by ribonucleoside-diphosphate reductase alpha chain: SH83_02740; ribonucleoside-diphosphate reductase beta chain: SH83_02735.
2) dADP <=> dATP. ATP + dADP <=> ADP + dATP (R01137, EC 2.7.4.6). Catalysed by nucleoside-diphosphate kinase: SH83_01015.
3) New starting compound: GDP => dGDP. dGDP + Thioredoxin disulfide + H2O <=> GDP + Thioredoxin (R02019, EC 1.17.4.1). Catalysed by ribonucleoside-diphosphate reductase alpha chain: SH83_02740; ribonucleoside-diphosphate reductase beta chain: SH83_02735.
4) dGDP <=> dGTP. ATP + dGDP <=> ADP + dGTP (R01857, EC 2.7.4.6). Catalysed by nucleoside-diphosphate kinase: SH83_01015.
5) New starting compound: CDP => dCDP. dCDP + Thioredoxin disulfide + H2O <=> Thioredoxin + CDP (R02024, EC 1.17.4.1). Catalysed by ribonucleoside-diphosphate reductase alpha chain: SH83_02740; ribonucleoside-diphosphate reductase beta chain: SH83_02735.
6) dCDP => dCTP. ATP + dCDP <=> ADP + dCTP (R02326, EC 2.7.4.6). Catalysed by nucleoside-diphosphate kinase: SH83_01015.
7) New starting compound: UDP => dUDP. dUDP + Thioredoxin disulfide + H2O <=> Thioredoxin + UDP (R02018, EC 1.17.4.1). Catalysed by ribonucleoside-diphosphate reductase alpha chain: SH83_02740; ribonucleoside-diphosphate reductase beta chain: SH83_02735.
8) dUDP => dUTP. ATP + dUDP <=> ADP + dUTP (R02331, EC 2.7.4.6). Catalysed by nucleoside-diphosphate kinase: SH83_01015.

## Further reactions
D-Ribose 5-phosphate => 5-Phospho-alpha-D-ribose 1-diphosphate. ATP + D-Ribose 5-phosphate <=> AMP + 5-Phospho-alpha-D-ribose 1-diphosphate (R01049, EC 2.7.6.1). Catalysed by ribose-phosphate pyrophosphokinase: SH83_02060, SH83_09175.
1-(5'-Phosphoribosyl)-5-amino-4-imidazolecarboxamide <=> 5-Amino-4-imidazolecarboxyamide. 1-(5'-Phosphoribosyl)-5-amino-4-imidazolecarboxamide + Diphosphate <=> 5-Amino-4-imidazolecarboxyamide + 5-Phospho-alpha-D-ribose 1-diphosphate (R04378, EC 2.4.2.7). Catalysed by adenine phosphoribosyltransferase: SH83_08850.
Adenine => Hypoxanthine. Adenine + H2O <=> Hypoxanthine + Ammonia (R01244, EC 3.5.4.2). Catalysed by adenine deaminase: SH83_13865.
Hypoxanthine => IMP. IMP + Diphosphate <=> Hypoxanthine + 5-Phospho-alpha-D-ribose 1-diphosphate (R01132, EC 2.4.2.8). Catalysed by hypoxanthine phosphoribosyltransferase: SH83_02300.
dAMP <=> dADP. ATP + dAMP <=> ADP + dADP (R01547, EC 2.7.4.3). Catalysed by adenylate kinase: SH83_04375.
AMP <=> Adenine. AMP + Diphosphate <=> Adenine + 5-Phospho-alpha-D-ribose 1-diphosphate (R00190, EC 2.4.2.7). Catalysed by adenine phosphoribosyltransferase: SH83_08850.
Xanthine => Xanthosine 5'-phosphate. Xanthosine 5'-phosphate + Diphosphate <=> Xanthine + 5-Phospho-alpha-D-ribose 1-diphosphate (R02142, EC 2.4.2.22, 2.4.2.8). Catalysed by hypoxanthine phosphoribosyltransferase: SH83_02300; xanthine phosphoribosyltransferase: SH83_04725.
P1,P4-Bis(5'-adenosyl)tetraphosphate => ADP. P1,P4-Bis(5'-adenosyl)tetraphosphate + H2O <=> 2 ADP (R00125, EC 3.6.1.41). Catalysed by bis(5'-nucleosyl)-tetraphosphatase (symmetrical): SH83_06370.
ATP => dATP. ATP + Formate <=> dATP + CO2 + H2O (R11634, EC 1.1.98.6). Catalysed by ribonucleoside-triphosphate reductase (formate): SH83_12305.
GMP => IMP. IMP + Ammonia + NADP+ <=> GMP + NADPH + H+ (R01134, EC 1.7.1.7). Catalysed by GMP reductase: SH83_13650.
Guanine => GMP. GMP + Diphosphate <=> Guanine + 5-Phospho-alpha-D-ribose 1-diphosphate (R01229, EC 2.4.2.22, 2.4.2.8). Catalysed by hypoxanthine phosphoribosyltransferase: SH83_02300; xanthine phosphoribosyltransferase: SH83_04725.
dGTP => dGMP. dGTP + H2O <=> dGMP + Diphosphate (R01855, EC 3.6.1.-). Catalysed by XTP/dITP diphosphohydrolase: SH83_09745, SH83_13730.
dGMP <=> dGDP. ATP + dGMP <=> ADP + dGDP (R02090, EC 2.7.4.8). Catalysed by guanylate kinase: SH83_03510, SH83_06705.
N6-Succino-2-amino-2'-deoxyadenylate => dZMP. N6-Succino-2-amino-2'-deoxyadenylate <=> dZMP + Fumarate (R12851, EC 4.3.2.2). Catalysed by adenylosuccinate lyase: SH83_13640.
dZMP => dZDP. dZMP + ATP <=> dZDP + ADP (R12852, EC 2.7.4.8). Catalysed by guanylate kinase: SH83_03510, SH83_06705.
dZDP => dZTP. dZDP + ATP <=> dZTP + ADP (R12853, EC 2.7.4.6). Catalysed by nucleoside-diphosphate kinase: SH83_01015.
GTP => Guanosine 3'-diphosphate 5'-triphosphate. ATP + GTP <=> AMP + Guanosine 3'-diphosphate 5'-triphosphate (R00429, EC 2.7.6.5). Catalysed by GTP diphosphokinase / guanosine-3',5'-bis(diphosphate) 3'-diphosphatase: SH83_08265; GTP pyrophosphokinase: SH83_01255, SH83_09405.
Guanosine 3'-diphosphate 5'-triphosphate <=> Guanosine 3',5'-bis(diphosphate). Guanosine 3'-diphosphate 5'-triphosphate + H2O <=> Guanosine 3',5'-bis(diphosphate) + Orthophosphate (R03409, EC 3.6.1.11, 3.6.1.40). Catalysed by exopolyphosphatase / guanosine-5'-triphosphate,3'-diphosphate pyrophosphatase: SH83_01965, SH83_03415, SH83_03425.
Guanosine 3',5'-bis(diphosphate) <=> GDP. Guanosine 3',5'-bis(diphosphate) + H2O <=> GDP + Diphosphate (R00336, EC 3.1.7.2). Catalysed by GTP diphosphokinase / guanosine-3',5'-bis(diphosphate) 3'-diphosphatase: SH83_08265.
GTP => dGTP. GTP + Formate <=> dGTP + CO2 + H2O (R11633, EC 1.1.98.6). Catalysed by ribonucleoside-triphosphate reductase (formate): SH83_12305.
IDP <=> ITP. ATP + IDP <=> ADP + ITP (R00722, EC 2.7.4.6). Catalysed by nucleoside-diphosphate kinase: SH83_01015.
ITP => IMP. ITP + H2O <=> IMP + Diphosphate (R00720, EC 3.6.1.66). Catalysed by XTP/dITP diphosphohydrolase: SH83_09745, SH83_13730.
ADP-ribose => D-Ribose 5-phosphate. ADP-ribose + H2O <=> AMP + D-Ribose 5-phosphate (R01054, EC 3.6.1.13, 3.6.1.-). Catalysed by ADP-ribose diphosphatase: SH83_09245, SH83_11630.
alpha-D-Ribose 1-phosphate <=> D-Ribose 5-phosphate (R01057, EC 5.4.2.2). Catalysed by phosphoglucomutase: SH83_03075.
XTP => Xanthosine 5'-phosphate. XTP + H2O <=> Xanthosine 5'-phosphate + Diphosphate (R02720, EC 3.6.1.66). Catalysed by XTP/dITP diphosphohydrolase: SH83_09745, SH83_13730.
dIDP <=> dITP. ATP + dIDP <=> ADP + dITP (R03530, EC 2.7.4.6). Catalysed by nucleoside-diphosphate kinase: SH83_01015.
dITP => 2'-Deoxyinosine 5'-phosphate. dITP + H2O <=> 2'-Deoxyinosine 5'-phosphate + Diphosphate (R03531, EC 3.6.1.66). Catalysed by XTP/dITP diphosphohydrolase: SH83_09745, SH83_13730.
2',3'-Cyclic AMP => 3'-AMP. 2',3'-Cyclic AMP + H2O <=> 3'-AMP (R03537, EC 3.1.4.16). Catalysed by 2',3'-cyclic-nucleotide 2'-phosphodiesterase / 3'-nucleotidase: SH83_14050; 2',3'-cyclic-nucleotide 2'-phosphodiesterase: SH83_09860.
3'-AMP => Adenosine. 3'-AMP + H2O <=> Adenosine + Orthophosphate (R01562, EC 3.1.3.6). Catalysed by 2',3'-cyclic-nucleotide 2'-phosphodiesterase / 3'-nucleotidase: SH83_14050.
2',3'-Cyclic GMP => Guanosine 3'-phosphate. 2',3'-Cyclic GMP + H2O <=> Guanosine 3'-phosphate (R05135, EC 3.1.4.16). Catalysed by 2',3'-cyclic-nucleotide 2'-phosphodiesterase / 3'-nucleotidase: SH83_14050; 2',3'-cyclic-nucleotide 2'-phosphodiesterase: SH83_09860.
Guanosine 3'-phosphate => Guanosine. Guanosine 3'-phosphate + H2O <=> Guanosine + Orthophosphate (R02148, EC 3.1.3.6). Catalysed by 2',3'-cyclic-nucleotide 2'-phosphodiesterase / 3'-nucleotidase: SH83_14050.
Sulfate => Adenylyl sulfate. ATP + Sulfate <=> Diphosphate + Adenylyl sulfate (R00529, EC 2.7.7.4). Catalysed by sulfate adenylyltransferase: sat (SH83_05715).
Adenylyl sulfate => 3'-Phosphoadenylyl sulfate. ATP + Adenylyl sulfate <=> ADP + 3'-Phosphoadenylyl sulfate (R00509, EC 2.7.1.25). Catalysed by adenylylsulfate kinase: SH83_05720.

## Modules complete in this genome
De novo purine biosynthesis, PRPP + glutamine => IMP (M00048)
Adenine ribonucleotide biosynthesis, IMP => ADP,ATP (M00049)
Guanine ribonucleotide biosynthesis, IMP => GDP,GTP (M00050)
Deoxyribonucleotide biosynthesis, ADP/GDP/CDP/UDP => dATP/dGTP/dCTP/dUTP (M00053)
PRPP biosynthesis, ribose-5P => PRPP (M00005)
